One subsystem of SRR22360846_bin.1 (ParkinsonLab/Chicken_microbiome), a genome-scale metabolic model of an organism or community that the file does not name: 4 reactions and 1 gene.

1. diphosphate phosphohydrolase, EC 3.6.1.1
   H2O + PPi -> 2 Phosphate + H+  (cytosol)
   Genes: k141_34484_62518_63261

2. Triphosphate phosphohydrolase, EC 3.6.1.1
   H2O + Triphosphate -> PPi + Phosphate + H+  (cytosol)
   Genes: k141_34484_62518_63261

3. AMP:diphosphate phospho-D-ribosyltransferase, EC 2.4.2.8
   PRPP + Adenine -> PPi + H+ + AMP  (cytosol)

4. GMP:diphosphate 5-phospho-alpha-D-ribosyltransferase, EC 2.4.2.8
   PRPP + Guanine -> PPi + H+ + GMP  (cytosol)

Subsystem: (aminomethyl)phosphonate degradation